Membrane Lipid Metabolism in Pseudomonas putida KT2440
Subsystem of m9-EX_T4hcinnm_e:2.02-EX_fer_e:1.4505Context_Model (extrevaro/e-merlin), a genome-scale metabolic model of Pseudomonas putida KT2440. It holds 42 reactions and 24 genes.
The model file names no subsystems; reactions are grouped by the subsystem or pathway that their identifiers have in BiGG, VMH, KEGG or MetaCyc, so a group may be only a fragment of its pathway.

- FAD + Stearoyl-CoA (n-C18:0CoA) <-> FADH2 + Trans-Octadec-2-enoyl-CoA in the cytosol. Acyl-CoA dehydrogenase (octadecanoyl-CoA), encoded by PP_0368 or PP_1893.
- (S)-3-Hydroxyoctadecanoyl-CoA <-> H2O + Trans-Octadec-2-enoyl-CoA in the cytosol. 3-hydroxyacyl-CoA dehydratase (3-hydroxyoctadecanoyl-CoA) (EC 4.2.1.134, 4.2.1.17), encoded by PP_2136 or PP_2217.
- (S)-3-Hydroxyoctanoyl-CoA <-> H2O + Trans-Oct-2-enoyl-CoA in the cytosol. 3-hydroxyacyl-CoA dehydratase (3-hydroxyoctanoyl-CoA) (EC 4.2.1.17, 4.2.1.74), encoded by PP_2047 or PP_2136 or PP_2217.
- FAD + Octanoyl-CoA (n-C8:0CoA) <-> FADH2 + Trans-Oct-2-enoyl-CoA in the cytosol. Acyl-CoA dehydrogenase (octanoyl-CoA) (EC 1.3.3.6, 1.3.8.7, 1.3.8.8), encoded by PP_1893 or PP_2039 or PP_2048.
- (S)-3-Hydroxydecanoyl-CoA <-> Trans-Dec-2-enoyl-CoA + H2O in the cytosol. 3-hydroxyacyl-CoA dehydratase (3-hydroxydecanoyl-CoA) (EC 4.2.1.17, 4.2.1.74), encoded by PP_2047 or PP_2136 or PP_2217.
- Decanoyl-CoA (n-C10:0CoA) + FAD <-> Trans-Dec-2-enoyl-CoA + FADH2 in the cytosol. Acyl-CoA dehydrogenase (decanoyl-CoA) (EC 1.3.99.3), encoded by PP_1893 or PP_2039 or PP_2048 or PP_2437.
- (S)-3-Hydroxydodecanoyl-CoA <-> Trans-Dodec-2-enoyl-CoA + H2O in the cytosol. 3-hydroxyacyl-CoA dehydratase (3-hydroxydodecanoyl-CoA) (EC 4.2.1.17, 4.2.1.74), encoded by PP_2047 or PP_2136 or PP_2217.
- Dodecanoyl-CoA (n-C12:0CoA) + FAD <-> Trans-Dodec-2-enoyl-CoA + FADH2 in the cytosol. Acyl-CoA dehydrogenase (dodecanoyl-CoA) (EC 1.3.3.6, 1.3.8.7, 1.3.8.8), encoded by PP_1893 or PP_2039 or PP_2048 or PP_2437.
- (S)-3-Hydroxytetradecanoyl-CoA <-> H2O + Trans-Tetradec-2-enoyl-CoA in the cytosol. 3-hydroxyacyl-CoA dehydratase (3-hydroxytetradecanoyl-CoA) (EC 4.2.1.17, 4.2.1.74), encoded by PP_2047 or PP_2136 or PP_2217.
- FAD + Tetradecanoyl-CoA (n-C14:0CoA) <-> FADH2 + Trans-Tetradec-2-enoyl-CoA in the cytosol. Acyl-CoA dehydrogenase (tetradecanoyl-CoA) (EC 1.3.3.6, 1.3.8.7, 1.3.8.8), encoded by PP_1893 or PP_2039 or PP_2048 or PP_2437.
- (S)-3-Hydroxyhexadecanoyl-CoA <-> H2O + Trans-Hexadec-2-enoyl-CoA in the cytosol. 3-hydroxyacyl-CoA dehydratase (3-hydroxyhexadecanoyl-CoA) (EC 4.2.1.17, 4.2.1.74), encoded by PP_2136 or PP_2217.
- FAD + Palmitoyl-CoA (n-C16:0CoA) <-> FADH2 + Trans-Hexadec-2-enoyl-CoA in the cytosol. Acyl-CoA dehydrogenase (hexadecanoyl-CoA) (EC 1.3.3.6, 1.3.8.7, 1.3.8.8), encoded by PP_0368 or PP_1893.
- (S)-3-Hydroxybutanoyl-CoA + NAD+ -> Acetoacetyl-CoA + H+ + NADH in the cytosol. 3-hydroxyacyl-CoA dehydrogenase (acetoacetyl-CoA) (EC 1.1.1.35), encoded by PP_2136 or PP_2214 or PP_3755.
- Acetoacetyl-CoA + CoA -> 2 Acetyl-CoA in the cytosol. 3-ketoacyl-CoA thiolase (EC 2.3.1.9), encoded by PP_2137 or PP_2215.
- Acetyl-CoA + H+ + Malonyl-[acyl-carrier protein] -> Acetoacetyl-ACP + CO2 + CoA in the cytosol. Beta-ketoacyl-ACP synthase (2) (EC 2.3.1.180), encoded by PP_4379 or PP_4545.
- 2 Acetyl-CoA <-> Acetoacetyl-CoA + CoA in the cytosol. Acetyl-CoA C-acetyltransferase (EC 2.3.1.9), encoded by PP_2051 or PP_3754 or PP_4636.
- Acetyl-CoA + ATP C10H12N5O13P3 + Bicarbonate -> ADP C10H12N5O10P2 + H+ + Malonyl CoA C24H33N7O19P3S + Phosphate in the cytosol. Acetyl-CoA carboxylase (EC 6.4.1.2), encoded by PP_0558 and PP_0559 and PP_1607 and PP_1996.
- Acyl carrier protein + Malonyl CoA C24H33N7O19P3S <-> CoA + Malonyl-[acyl-carrier protein] in the cytosol. Malonyl-CoA-ACP transacylase (EC 2.3.1.-, 2.3.1.0, 2.3.1.39), encoded by PP_1913 and PP_1915.
- (S)-3-Hydroxyhexanoyl-CoA + NAD+ -> 3-Oxohexanoyl-CoA + H+ + NADH in the cytosol. 3-hydroxyacyl-CoA dehydrogenase (3-oxohexanoyl-CoA) (EC 1.1.1.211, 1.1.1.35), encoded by PP_2136 or PP_2214.
- 3-Oxohexanoyl-CoA + CoA -> Acetyl-CoA + Butanoyl-CoA in the cytosol. 3-ketoacyl-CoA thiolase, encoded by PP_2137 or PP_2215.
- Butanoyl-CoA + FAD <-> Crotonoyl-CoA + FADH2 in the cytosol. Acyl-CoA dehydrogenase (butanoyl-CoA) (EC 1.3.3.6, 1.3.8.1, 1.3.8.7), encoded by PP_1893 or PP_2216.
- (S)-3-Hydroxybutanoyl-CoA <-> Crotonoyl-CoA + H2O in the cytosol. 3-hydroxyacyl-CoA dehydratase (3-hydroxybutanoyl-CoA) (EC 4.2.1.150, 4.2.1.17, 4.2.1.55), encoded by PP_2136 or PP_2217.
- (S)-3-Hydroxyoctanoyl-CoA + NAD+ -> 3-Oxooctanoyl-CoA + H+ + NADH in the cytosol. 3-hydroxyacyl-CoA dehydrogenase (3-oxooctanoyl-CoA) (EC 1.1.1.211, 1.1.1.35), encoded by PP_2136 or PP_2214.
- 3-Oxooctanoyl-CoA + CoA -> Acetyl-CoA + Hexanoyl-CoA (n-C6:0CoA) in the cytosol. 3-ketoacyl-CoA thiolase, encoded by PP_2137 or PP_2215.
- FAD + Hexanoyl-CoA (n-C6:0CoA) <-> FADH2 + Trans-Hex-2-enoyl-CoA in the cytosol. Acyl-CoA dehydrogenase (hexanoyl-CoA) (EC 1.3.99.3), encoded by PP_1893 or PP_2039 or PP_2048 or PP_2216.
- (S)-3-Hydroxyhexanoyl-CoA <-> H2O + Trans-Hex-2-enoyl-CoA in the cytosol. 3-hydroxyacyl-CoA dehydratase (3-hydroxyhexanoyl-CoA) (EC 4.2.1.17, 4.2.1.74), encoded by PP_2047 or PP_2136 or PP_2217.
- (S)-3-Hydroxydecanoyl-CoA + NAD+ -> 3-Oxodecanoyl-CoA + H+ + NADH in the cytosol. 3-hydroxyacyl-CoA dehydrogenase (3-oxodecanoyl-CoA) (EC 1.1.1.211, 1.1.1.35), encoded by PP_2136 or PP_2214.
- 3-Oxodecanoyl-CoA + CoA -> Acetyl-CoA + Octanoyl-CoA (n-C8:0CoA) in the cytosol. 3-ketoacyl-CoA thiolase, encoded by PP_2137 or PP_2215.
- (S)-3-Hydroxydodecanoyl-CoA + NAD+ -> 3-Oxododecanoyl-CoA + H+ + NADH in the cytosol. 3-hydroxyacyl-CoA dehydrogenase (3-oxododecanoyl-CoA) (EC 1.1.1.211, 1.1.1.35), encoded by PP_2136 or PP_2214.
- 3-Oxododecanoyl-CoA + CoA -> Acetyl-CoA + Decanoyl-CoA (n-C10:0CoA) in the cytosol. 3-ketoacyl-CoA thiolase, encoded by PP_2137 or PP_2215.
- (S)-3-Hydroxytetradecanoyl-CoA + NAD+ -> 3-Oxotetradecanoyl-CoA + H+ + NADH in the cytosol. 3-hydroxyacyl-CoA dehydrogenase (3-oxotetradecanoyl-CoA) (EC 1.1.1.211, 1.1.1.35), encoded by PP_2136 or PP_2214.
- 3-Oxotetradecanoyl-CoA + CoA -> Acetyl-CoA + Dodecanoyl-CoA (n-C12:0CoA) in the cytosol. 3-ketoacyl-CoA thiolase, encoded by PP_2137 or PP_2215.
- (S)-3-Hydroxyhexadecanoyl-CoA + NAD+ -> 3-Oxohexadecanoyl-CoA + H+ + NADH in the cytosol. 3-hydroxyacyl-CoA dehydrogenase (3-oxohexadecanoyl-CoA) (EC 1.1.1.211, 1.1.1.35), encoded by PP_2136 or PP_2214.
- 3-Oxohexadecanoyl-CoA + CoA -> Acetyl-CoA + Tetradecanoyl-CoA (n-C14:0CoA) in the cytosol. 3-ketoacyl-CoA thiolase, encoded by PP_2137 or PP_2215.
- (S)-3-Hydroxyoctadecanoyl-CoA + NAD+ -> 3-Oxooctadecanoyl-CoA + H+ + NADH in the cytosol. 3-hydroxyacyl-CoA dehydrogenase (3-oxooctadecanoyl-CoA) (EC 1.1.1.35), encoded by PP_2136 or PP_2217.
- 3-Oxooctadecanoyl-CoA + CoA -> Acetyl-CoA + Palmitoyl-CoA (n-C16:0CoA) in the cytosol. Acetyl-CoA acyltransferase (hexadecanoyl-CoA), (r), encoded by PP_2137 or PP_2215.
- 3-Hydroxypentoyl-CoA + NAD+ -> 3-Ocopentanoyl-CoA + H+ + NADH in the cytosol. 3-hydroxyacyl-CoA dehydrogenase (3-hydroxyacyl-CoA dehydrogenase (3-oxovaleryl-CoA)), encoded by PP_2136 or PP_2214.
- 3-Ocopentanoyl-CoA + CoA -> Acetyl-CoA + Propanoyl-CoA in the cytosol. Acetyl-CoA C-acyltransferase (3-oxovaleryl-CoA), encoded by PP_2137 or PP_2215.
- Hexadecenoyl-CoA (n-C16:1CoA) -> Trans-Hexadec-2-enoyl-CoA in the cytosol. 3-cis-2-trans-enoyl-CoA isomerase (EC 5.3.3.8), encoded by PP_2136.
- Octadecenoyl-CoA (n-C18:1CoA) -> Trans-Octadec-2-enoyl-CoA in the cytosol. 3-cis-2-trans-enoyl-CoA isomerase (EC 5.3.3.8), encoded by PP_2136.
- Tetradecenoyl-CoA (n-C14:1CoA) -> Trans-Tetradec-2-enoyl-CoA in the cytosol. 3-cis-2-trans-enoyl-CoA isomerase (EC 5.3.3.8), encoded by PP_2136.
- 3-Hydroxypentoyl-CoA <-> H2O + Pent-2-enoyl-CoA in the cytosol. 3-hydroxyacyl-CoA dehydratase (3-hydroxypentanoyl-CoA), encoded by PP_2136 or PP_2217.